Fructose and mannose metabolism in Burkholderia mallei ATCC 23344
Subsystem of KBase model GCF_000011705.1, a genome-scale metabolic model of Burkholderia mallei ATCC 23344. It holds 7 reactions and 9 genes.
The model file names no subsystems; reactions are grouped by the subsystem or pathway that their identifiers have in BiGG, VMH, KEGG or MetaCyc, so a group may be only a fragment of its pathway.

- ATP + D-fructose-1-phosphate <=> ADP + H+ + D-fructose-1,6-bisphosphate in the cytosol. ATP:D-fructose-1-phosphate 6-phosphotransferase (EC 2.7.1.56), encoded by BMAA0117.
- NAD + Sorbitol 6-phosphate <=> NADH + H+ + D-fructose-6-phosphate in the cytosol. D-sorbitol-6-phosphate:NAD 2-oxidoreductase (EC 1.1.1.140), encoded by BMAA1811.
- D-fructose-1-phosphate <=> Glycerone-phosphate + D-Glyceraldehyde in the cytosol. D-Fructose 1-phosphate D-glyceraldehyde-3-phosphate-lyase (EC 4.1.2.13), encoded by BMA0299.
- NAD + Sorbitol <=> NADH + H+ + D-Fructose in the cytosol. D-Glucitol:NAD+ 2-oxidoreductase (EC 1.1.1.124, 1.1.1.138, 1.1.1.14), encoded by BMA0330.
- D-mannose-6-phosphate <=> D-Mannose1-phosphate in the cytosol. D-Mannose 6-phosphate 1,6-phosphomutase (EC 5.4.2.8), encoded by BMA2191.
- GDP + D-Mannose1-phosphate <=> Phosphate + GDP-mannose in the cytosol. GDP:D-mannose-1-phosphate guanylyltransferase (EC 2.7.7.22), encoded by BMA0029 and BMA2310.
- GDP-mannose => H2O + GDP-4-dehydro-D-rhamnose in the cytosol. GDP-mannose 4,6-hydro-lyase (GDP-4-dehydro-6-deoxy-D-mannose-forming) (EC 4.2.1.47), encoded by BMA2297 and BMAA1709.

Genes: BMA2297, BMAA1709, BMAA0117, BMAA1811, BMA0299, BMA0029, BMA2310, BMA0330, BMA2191